GCA_001729785.1 (dienerlab/2026_strain_course): thiazole component of thiamine diphosphate biosynthesis I
Organism: an organism or community that the file does not name
6 reactions and 8 genes.

1. 1-Deoxy-D-xylulose-5-phosphate pyruvate-lyase (carboxylating), EC 2.2.1.7
   H+ + Pyruvate + Glyceraldehyde3-phosphate → CO2 + 1-deoxy-D-xylulose5-phosphate  (cytosol)
   Genes: CP017183_1_936

2. thiazole synthase, EC 2.8.1.10
   1-deoxy-D-xylulose5-phosphate + Iminoglycine + C-terminal Gly-NH-CH(2)-C(O)SH residue → 2 H2O + (2R,5Z)-4-methyl-5-[2-(phosphonatooxy)ethylidene]-2,5-dihydro-1,3-thiazole-2-carboxylate + C-terminal Gly-Gly residue  (cytosol)
   Genes: CP017183_1_246

3. ATP:[ThiS] adenylyltransferase, EC 2.7.7.73
   ATP + C-terminal Gly-Gly residue → PPi + Adenylated-ThiS-Proteins  (cytosol)
   Genes: CP017183_1_1344 or CP017183_1_248

4. RXN-9788, EC 2.8.1.7
   2 Reducedferredoxin + a ThiI persulfide + Adenylated-ThiS-Proteins → AMP + 2 Oxidizedferredoxin + a [ThiI sulfur-carrier protein]-L-cysteine + C-terminal Gly-NH-CH(2)-C(O)SH residue  (cytosol)
   Genes: CP017183_1_1828 or CP017183_1_3144 or CP017183_1_3453

5. RXN-9787, EC 2.8.1.7
   L-Cysteine + a [ThiI sulfur-carrier protein]-L-cysteine → L-Alanine + a ThiI persulfide  (cytosol)
   Genes: CP017183_1_1828 or CP017183_1_3144 or CP017183_1_3453

6. 2-iminoacetate synthase, EC 4.1.99.19
   NADPH + S-Adenosyl-L-methionine + L-Tyrosine → H+ + NADP + L-Methionine + 5'-Deoxyadenosine + p-Cresol + Iminoglycine  (cytosol)
   Genes: CP017183_1_245